One subsystem of SGB_006 (petemeng/metagenomics-best-practices), a genome-scale metabolic model of an organism or community that the file does not name: 7 reactions and 8 genes.

1. ATP:L-aspartate 4-phosphotransferase, EC 2.7.2.4
   ATP + L-Aspartate ⇌ ADP + 4-Phospho-L-aspartate  (cytosol)
   Genes: SGB_006__k141_24474_1 or SGB_006__k141_37487_6 or SGB_006__k141_37740_2

2. L-Aspartate-4-semialdehyde:NADP+ oxidoreductase (phosphorylating), EC 1.2.1.11
   Phosphate + NADP + L-Aspartate4-semialdehyde ⇌ H+ + NADPH + 4-Phospho-L-aspartate  (cytosol)
   Genes: SGB_006__k141_39904_3

3. L-Aspartate-4-semialdehyde hydro-lyase (adding pyruvate and cyclizing), EC 4.3.3.7
   Pyruvate + L-Aspartate4-semialdehyde → H2O + H+ + (2S,4S)-4-Hydroxy-2,3,4,5-tetrahydrodipicolinate  (cytosol)
   Genes: SGB_006__k141_12329_2

4. 2,3,4,5-Tetrahydrodipicolinate:NAD+ oxidoreductase, EC 1.17.1.8
   H+ + NADH + (2S,4S)-4-Hydroxy-2,3,4,5-tetrahydrodipicolinate → H2O + NAD + tetrahydrodipicolinate  (cytosol)
   Genes: SGB_006__k141_15773_3

5. 2,3,4,5-Tetrahydrodipicolinate:NADP+ oxidoreductase, EC 1.17.1.8
   H+ + NADPH + (2S,4S)-4-Hydroxy-2,3,4,5-tetrahydrodipicolinate → H2O + NADP + tetrahydrodipicolinate  (cytosol)
   Genes: SGB_006__k141_15773_3

6. LL-2,6-Diaminoheptanedioate 2-epimerase, EC 5.1.1.7
   LL-2,6-Diaminopimelate ⇌ meso-2,6-Diaminopimelate  (cytosol)
   Genes: SGB_006__k141_31145_4

7. meso-2,6-diaminoheptanedioate carboxy-lyase (L-lysine-forming), EC 4.1.1.20
   H+ + meso-2,6-Diaminopimelate → CO2 + L-Lysine  (cytosol)
   Genes: SGB_006__k141_31145_5

Genes: SGB_006__k141_31145_5, SGB_006__k141_24474_1, SGB_006__k141_37487_6, SGB_006__k141_37740_2, SGB_006__k141_39904_3, SGB_006__k141_12329_2, SGB_006__k141_31145_4, SGB_006__k141_15773_3

Subsystem: L-lysine biosynthesis VI